Model Exported from COBRA Toolbox (emilpaulitz/PCM): MetaCyc:Calvin-Benson-Bassham cycle
Organism: an organism or community that the file does not name
11 reactions and 33 genes.

1. D-Fructose-1,6-bisphosphate 1-phosphohydrolase, EC 3.1.3.11
   H2O, water + Fructose 1,6-bisphosphate → Orthophosphate + 2 H+, proton + D-Fructose 6-phosphate  (chloroplast)
   Genes: T459_23150 or T459_25306 or lcl_AYRZ02000009.1_prot_PHT72365.1_802

2. D-glyceraldehyde-3-phosphate:NADP+ oxidoreductase (phosphorylating), EC 1.2.1.13, 1.2.1.59
   NADPH + H+, proton + 3-Phospho-D-glyceroyl phosphate → NADP+ + Orthophosphate + Glyceraldehyde 3-phosphate  (chloroplast)
   Genes: ((lcl_AYRZ02000002.1_prot_PHT89152.1_199 or lcl_AYRZ02000005.1_prot_PHT81144.1_598) and At1g42970) or (At1g42970 and (lcl_AYRZ02000002.1_prot_PHT89152.1_199 or lcl_AYRZ02000005.1_prot_PHT81144.1_598))

3. D-glyceraldehyde-3-phosphate aldose-ketose-isomerase, EC 5.3.1.1
   Glyceraldehyde 3-phosphate ⇌ Dihydroxyacetone phosphate  (chloroplast)

4. D-fructose-1,6-bisphosphate D-glyceraldehyde-3-phosphate-lyase (glycerone-phosphate-forming), EC 4.1.2.13
   Fructose 1,6-bisphosphate ⇌ 4 H+, proton + Dihydroxyacetone phosphate + Glyceraldehyde 3-phosphate  (chloroplast)
   Genes: T459_01409 or T459_04259 or T459_06243 or T459_26752 or lcl_AYRZ02000001.1_prot_PHT93527.1_1409 or lcl_AYRZ02000002.1_prot_PHT89146.1_193 or lcl_AYRZ02000002.1_prot_PHT91130.1_2177 or lcl_AYRZ02000011.1_prot_PHT67265.1_86

5. D-Fructose 6-phosphate:D-glyceraldehyde-3-phosphate glycolaldehyde transferase, EC 2.2.1.1
   D-Fructose 6-phosphate + Glyceraldehyde 3-phosphate ⇌ 2 H+, proton + Xylulose 5-phosphate + Erythrose 4-phosphate  (chloroplast)
   Genes: T459_25378 or lcl_AYRZ02000005.1_prot_PHT81616.1_1070 or lcl_AYRZ02000010.1_prot_PHT70274.1_776

6. D-Ribulose-5-phosphate 3-epimerase, EC 5.1.3.1
   Ribulose 5-phosphate ⇌ Xylulose 5-phosphate  (chloroplast)
   Genes: T459_10416

7. sedoheptulose 1,7-bisphosphate D-glyceraldehyde-3-phosphate-lyase, EC 4.1.2.13
   Sedoheptulose 1,7-bisphosphate ⇌ Dihydroxyacetone phosphate + Erythrose 4-phosphate  (chloroplast)
   Genes: T459_01409 or T459_04259 or T459_06243 or T459_26752 or lcl_AYRZ02000001.1_prot_PHT93527.1_1409 or lcl_AYRZ02000002.1_prot_PHT89146.1_193 or lcl_AYRZ02000002.1_prot_PHT91130.1_2177 or lcl_AYRZ02000011.1_prot_PHT67265.1_86

8. Sedoheptulose 1,7-bisphosphate 1-phosphohydrolase, EC 3.1.3.11, 3.1.3.37
   H2O, water + Sedoheptulose 1,7-bisphosphate → Orthophosphate + Sedoheptulose 7-phosphate  (chloroplast)
   Genes: T459_15071 or T459_23150 or T459_25306 or lcl_AYRZ02000005.1_prot_PHT82056.1_1510

9. Ru5P kinase, EC 2.7.1.19
   Adenosine 5-triphosphate + Ribulose 5-phosphate → Adenosine 5-diphosphate + H+, proton + Ribulose 1,5-bisphosphate  (chloroplast)
   Genes: T459_00963 or lcl_AYRZ02000001.1_prot_PHT93081.1_963

10. ATP:3-phospho-D-glycerate 1-phosphotransferase, EC 2.7.2.3
   Adenosine 5-triphosphate + 3-Phosphoglycerate ⇌ Adenosine 5-diphosphate + 3-Phospho-D-glyceroyl phosphate  (chloroplast)
   Genes: lcl_AYRZ02000007.1_prot_PHT77520.1_2445 or lcl_AYRZ02000007.1_prot_PHT77521.1_2446

11. RuBisCO, EC 4.1.1.39
   H2O, water + CO2, carbon dioxide + Ribulose 1,5-bisphosphate → 2 H+, proton + 2 3-Phosphoglycerate + rubisco carboxylation/oxygenation constraint  (chloroplast)
   Genes: ((lcl_AYRZ02000001.1_prot_PHT94403.1_2285 or lcl_AYRZ02000004.1_prot_PHT84069.1_1456 or lcl_AYRZ02000005.1_prot_PHT82229.1_1683 or lcl_AYRZ02000006.1_prot_PHT78030.1_456 or rbcL_GeneID:13540226_ribulose) and At1g67090) or ((lcl_AYRZ02000001.1_prot_PHT94403.1_2285 or lcl_AYRZ02000004.1_prot_PHT84069.1_1456 or lcl_AYRZ02000005.1_prot_PHT82229.1_1683 or lcl_AYRZ02000006.1_prot_PHT78030.1_456 or rbcL_GeneID:13540226_ribulose) and At5g38410) or ((lcl_AYRZ02000001.1_prot_PHT94403.1_2285 or lcl_AYRZ02000004.1_prot_PHT84069.1_1456 or lcl_AYRZ02000005.1_prot_PHT82229.1_1683 or lcl_AYRZ02000006.1_prot_PHT78030.1_456 or rbcL_GeneID:13540226_ribulose) and At5g38420) or ((lcl_AYRZ02000001.1_prot_PHT94403.1_2285 or lcl_AYRZ02000004.1_prot_PHT84069.1_1456 or lcl_AYRZ02000005.1_prot_PHT82229.1_1683 or lcl_AYRZ02000006.1_prot_PHT78030.1_456 or rbcL_GeneID:13540226_ribulose) and At5g38430)